One subsystem of Path2Models BMID000000142513, a genome-scale metabolic model of Acinetobacter baumannii MDR-TJ: 1 reaction and 5 genes.
The model assigns no subsystems; reactions are grouped by the KEGG pathway of their KEGG reaction, so a group may be only a fragment of its pathway. Arrows are two-way because the pipeline did not curate directions.

- H(+) + malonyl-CoA(5-) + ADP + phosphate <-> acetyl-CoA(4-) + ATP + bicarbonate in the intracellular. Acetyl-CoA:carbon-dioxide ligase (ADP-forming) (EC 6.4.1.2), encoded by ABTJ_00589 or ABTJ_01573 or ABTJ_01574 or ABTJ_03173 or ABTJ_02438. KEGG R00742.

Genes: ABTJ_00589, ABTJ_01573, ABTJ_01574, ABTJ_03173, ABTJ_02438

Subsystem: Aflatoxin biosynthesis